One subsystem of Path2Models BMID000000142734, a genome-scale metabolic model of alpha proteobacterium HIMB5: 10 reactions and 9 genes.
The model assigns no subsystems; reactions are grouped by the KEGG pathway of their KEGG reaction, so a group may be only a fragment of its pathway. Arrows are two-way because the pipeline did not curate directions.

reaction | equation | compartment | EC | gene rule | PMID
R05146 | (KDO)2-(lauroyl)-lipid IVA + holo-[acyl-carrier protein] <-> a dodecanoyl-[acp] + (KDO)2-lipid IVA | intracellular | 2.3.1.- | HIMB5_00001030 | -
CMP-3-deoxy-D-manno-oct-2-ulosonate:(KDO)-lipid IVA 3-deoxy-D-manno-oct-2-ulosonate transferase | H(+) + CMP + (KDO)2-lipid IVA <-> (KDO)-lipid IVA + CMP-3-deoxy-D-manno-octulosonate | intracellular | 2.4.99.13 | HIMB5_00001060 | -
CTP:3-deoxy-D-manno-octulosonate cytidylyltransferase | H(+) + diphosphate(3-) + CMP-3-deoxy-D-manno-octulosonate <-> CTP(3-) + 3-deoxy-D-manno-octulosonate | intracellular | 2.7.7.38 | HIMB5_00011560 | -
CMP-3-deoxy-D-manno-oct-2-ulosonate:lipid IVA 3-deoxy-D-manno-oct-2-ulosonate transferase | H(+) + (KDO)-lipid IVA + CMP <-> lipid IVA(4-) + CMP-3-deoxy-D-manno-octulosonate | intracellular | 2.4.99.12 | HIMB5_00001060 | -
ATP:2,3,2',3'-tetrakis(3-hydroxytetradecanoyl)-D-glucosaminyl-beta-D-1,6-glucosaminyl-alpha-phosphate 4-O'-phosphotransferase | H(+) + lipid IVA(4-) + ADP <-> lipid A disaccharide + ATP | intracellular | 2.7.1.130 | HIMB5_00001040 | -
UDP-2,3-bis(3-hydroxytetradecanoyl)glucosamine:2,3-bis-(3-hydroxytetradecanoyl)-alpha-D-glucosaminyl-1-phosphate 2,3-bis(3-hydroxytetradecanoyl)-glucosaminyltransferase | H(+) + lipid A disaccharide + UDP <-> UDP-2,3-bis(3-hydroxytetradecanoyl)-D-glucosamine(2-) + lipid X(2-) | intracellular | 2.4.1.182 | HIMB5_00005760 | -
(3R)-3-hydroxymyristoyl-[acyl-carrier protein]:UDP-3-O-[(3R)-3-hydroxymyristoyl]-alpha-D-glucosamine N-acetyltransferase | UDP-2,3-bis(3-hydroxytetradecanoyl)-D-glucosamine(2-) + holo-[acyl-carrier protein] <-> (3R)-3-Hydroxytetradecanoyl-[acyl-carrier protein] + UDP-3-O-[(3R)-3-hydroxytetradecanoyl]-D-glucosamine(1-) | intracellular | 2.3.1.191 | HIMB5_00005730 | -
(R)-3-Hydroxytetradecanoly-[acyl-carrier-protein]:UDP-N-acetyl-glucosamine 3-O-(3-hydroxytetradecanoyl)transferase | UDP-3-O-[(3R)-3-hydroxytetradecanoyl]-N-acetyl-alpha-D-glucosamine + holo-[acyl-carrier protein] <-> (3R)-3-Hydroxytetradecanoyl-[acyl-carrier protein] + UDP-N-acetyl-alpha-D-glucosamine(2-) | intracellular | 2.3.1.129 | HIMB5_00005740 | -
UDP-3-O-[(3R)-3-hydroxymyristoyl]-N-acetylglucosamine amidohydrolase | H2O + UDP-3-O-[(3R)-3-hydroxytetradecanoyl]-N-acetyl-alpha-D-glucosamine <-> UDP-3-O-[(3R)-3-hydroxytetradecanoyl]-D-glucosamine(1-) + acetate | intracellular | 3.5.1.108 | HIMB5_00002060 | -
phosphoenolpyruvate:D-arabinose-5-phosphate C-(1-carboxyvinyl)transferase (phosphate-hydrolysing, 2-carboxy-2-oxoethyl-forming) | D-arabinose 5-phosphate + H2O + phosphoenolpyruvate <-> 8-phosphonato-3-deoxy-D-manno-oct-2-ulosonate(3-) + phosphate | intracellular | 2.5.1.55, 4.1.2.16 | HIMB5_00005870 | -

Genes: HIMB5_00011560, HIMB5_00001040, HIMB5_00005760, HIMB5_00001030, HIMB5_00001060, HIMB5_00005870, HIMB5_00005730, HIMB5_00002060, HIMB5_00005740

Subsystem: Lipopolysaccharide biosynthesis